# Biosynthesis of secondary metabolites - Streptomyces pluripotens (part 2 of 3)
KEGG pathway splu01110
Organism: Streptomyces pluripotens (Prokaryotes > Bacteria > Actinomycetota > Streptomyces)
Derived from the reference map by orthology, which does not show that the pathway is active here.

Grixazone biosynthesis, aspartate 4-semialdehyde => grixazone B (module M00905, partly present)
(3) 3-Amino-4-hydroxybenzoate <=> Grixazone B. Reaction R10720. No gene is listed for this step.

Zeaxanthin biosynthesis, lycopene => beta-carotene => zeaxanthin (module M01045, partly present)
(1) Lycopene <=> gamma-Carotene (R05341, EC 5.5.1.19). Catalysed by lycopene beta-cyclase: LK06_001915.
(2) gamma-Carotene <=> beta-Carotene (R03824, EC 5.5.1.19). Catalysed by lycopene beta-cyclase: LK06_001915.
(3) beta-Carotene <=> beta-Cryptoxanthin. Reaction R07558. No gene is listed for this step.
(4) beta-Cryptoxanthin <=> Zeaxanthin. Reaction R07559. No gene is listed for this step.

Further reactions
OPC8-CoA <=> trans-2-Enoyl-OPC8-CoA. OPC8-CoA + FAD <=> trans-2-Enoyl-OPC8-CoA + FADH2 (R07888, EC 1.3.3.6). Catalysed by acyl-CoA oxidase: LK06_031425.
3-Oxo-OPC8-CoA <=> OPC6-CoA. OPC6-CoA + Acetyl-CoA <=> CoA + 3-Oxo-OPC8-CoA (R07891, EC 2.3.1.16). Catalysed by acetyl-CoA acyltransferase: LK06_008455, LK06_026475.
OPC6-CoA <=> trans-2-Enoyl-OPC6-CoA. OPC6-CoA + FAD <=> trans-2-Enoyl-OPC6-CoA + FADH2 (R07892, EC 1.3.3.6). Catalysed by acyl-CoA oxidase: LK06_031425.
3-Oxo-OPC6-CoA <=> OPC4-CoA. OPC4-CoA + Acetyl-CoA <=> CoA + 3-Oxo-OPC6-CoA (R07895, EC 2.3.1.16). Catalysed by acetyl-CoA acyltransferase: LK06_008455, LK06_026475.
OPC4-CoA <=> trans-2-Enoyl-OPC4-CoA. OPC4-CoA + FAD <=> trans-2-Enoyl-OPC4-CoA + FADH2 (R07896, EC 1.3.3.6). Catalysed by acyl-CoA oxidase: LK06_031425.
3-Oxo-OPC4-CoA <=> (+)-7-Isojasmonic acid CoA. (+)-7-Isojasmonic acid CoA + Acetyl-CoA <=> CoA + 3-Oxo-OPC4-CoA (R07899, EC 2.3.1.16). Catalysed by acetyl-CoA acyltransferase: LK06_008455, LK06_026475.
Acetyl-CoA <=> Acetoacetyl-CoA. 2 Acetyl-CoA <=> CoA + Acetoacetyl-CoA (R00238, EC 2.3.1.16, 2.3.1.9). Catalysed by acetyl-CoA C-acetyltransferase: LK06_006990, LK06_008600, LK06_019955, LK06_023355, LK06_028490, LK06_030460; acetyl-CoA acyltransferase: LK06_008455, LK06_026475.
trans-Anhydromevalonate 5-phosphate <=> Isopentenyl phosphate. trans-Anhydromevalonate 5-phosphate <=> Isopentenyl phosphate + CO2 (R12895, EC 4.1.1.126). Catalysed by flavin prenyltransferase: LK06_013030.
Chorismate <=> 2-Amino-2-deoxyisochorismate. 2-Amino-2-deoxyisochorismate + L-Glutamate <=> Chorismate + L-Glutamine (R08956, EC 2.6.1.86). Catalysed by 2-amino-4-deoxychorismate synthase: LK06_007460, LK06_026285.
2-Amino-2-deoxyisochorismate <=> (5S,6S)-6-Amino-5-hydroxycyclohexa-1,3-diene-1-carboxylate. 2-Amino-2-deoxyisochorismate + H2O <=> (5S,6S)-6-Amino-5-hydroxycyclohexa-1,3-diene-1-carboxylate + Pyruvate (R11463, EC 3.3.2.15). Catalysed by trans-2,3-dihydro-3-hydroxyanthranilic acid synthase: LK06_026280.
2-Phosphoglycolate <=> Glycolate. 2-Phosphoglycolate + H2O <=> Glycolate + Orthophosphate (R01334, EC 3.1.3.18). Catalysed by phosphoglycolate phosphatase: LK06_018380.
Glycolate + Oxygen <=> Glyoxylate + Hydrogen peroxide (R00475, EC 1.1.3.15). Catalysed by glycolate dehydrogenase FAD-linked subunit: LK06_002730, LK06_011260.
Hydrogen peroxide <=> Oxygen. 2 Hydrogen peroxide <=> Oxygen + 2 H2O (R00009, EC 1.11.1.6). Catalysed by catalase: LK06_027240.
Glyoxylate + L-Glutamate <=> 2-Oxoglutarate + Glycine. Glycine + 2-Oxoglutarate <=> Glyoxylate + L-Glutamate (R00372, EC 2.6.1.-). Catalysed by 2-aminoadipate transaminase: LK06_012770.
Glycine <=> L-Serine. 5,10-Methylenetetrahydrofolate + Glycine + H2O <=> Tetrahydrofolate + L-Serine (R00945, EC 2.1.2.1). Catalysed by glycine hydroxymethyltransferase: LK06_020415, LK06_023180, LK06_023660.
Glycine <=> Ammonia. Glycine + Tetrahydrofolate + NAD+ <=> 5,10-Methylenetetrahydrofolate + Ammonia + CO2 + NADH + H+ (R01221, EC 1.4.1.27). Catalysed by glycine cleavage system P protein (glycine dehydrogenase): LK06_003615; dihydrolipoyl dehydrogenase: LK06_007780; glycine cleavage system T protein (aminomethyltransferase): LK06_023670; glycine cleavage system H protein: LK06_023665.
Demethylmenaquinol <=> Menaquinol. Demethylmenaquinol + S-Adenosyl-L-methionine <=> Menaquinol + S-Adenosyl-L-homocysteine (R09736, EC 2.1.1.163). Catalysed by demethylmenaquinone methyltransferase / 2-methoxy-6-polyprenyl-1,4-benzoquinol methylase: LK06_012950.
4-Hydroxybenzoate + all-trans-Polyprenyl diphosphate <=> 4-Hydroxy-3-polyprenylbenzoate. all-trans-Polyprenyl diphosphate + 4-Hydroxybenzoate <=> 4-Hydroxy-3-polyprenylbenzoate + Diphosphate (R05000, EC 2.5.1.39). Catalysed by 4-hydroxybenzoate polyprenyltransferase: ubiA (LK06_013035).
4-Hydroxy-3-polyprenylbenzoate <=> 2-Polyprenylphenol. 2-Polyprenylphenol + CO2 <=> 4-Hydroxy-3-polyprenylbenzoate (R04985, EC 4.1.1.98). Catalysed by 4-hydroxy-3-polyprenylbenzoate decarboxylase: LK06_013040; flavin prenyltransferase: LK06_013030.
2-Methoxy-6-all-trans-polyprenyl-1,4-benzoquinol <=> 5-Methoxy-2-methyl-3-(all-trans-polyprenyl)benzene-1,4-diol. S-Adenosyl-L-methionine + 2-Methoxy-6-all-trans-polyprenyl-1,4-benzoquinol <=> S-Adenosyl-L-homocysteine + 5-Methoxy-2-methyl-3-(all-trans-polyprenyl)benzene-1,4-diol (R09737, EC 2.1.1.201). Catalysed by demethylmenaquinone methyltransferase / 2-methoxy-6-polyprenyl-1,4-benzoquinol methylase: LK06_012950.
Pretetramid <=> 6-Methylpretetramide. S-Adenosyl-L-methionine + Pretetramid <=> S-Adenosyl-L-homocysteine + 6-Methylpretetramide (R09189, EC 2.1.1.-). Catalysed by C-methyltransferase: LK06_007875.
D-Fructose 6-phosphate <=> D-Mannose 6-phosphate. D-Mannose 6-phosphate <=> D-Fructose 6-phosphate (R00772, EC 5.3.1.8). Catalysed by mannose-6-phosphate isomerase: LK06_011825.
D-Mannose 6-phosphate <=> D-Mannose 1-phosphate (R01818, EC 5.4.2.8). Catalysed by phosphomannomutase: LK06_011840, LK06_020740; mannose-1-phosphate guanylyltransferase / phosphomannomutase: LK06_003665.
D-Mannose 1-phosphate <=> GDP-mannose. GTP + D-Mannose 1-phosphate <=> Diphosphate + GDP-mannose (R00885, EC 2.7.7.13). Catalysed by mannose-1-phosphate guanylyltransferase: LK06_011895; mannose-1-phosphate guanylyltransferase / phosphomannomutase: LK06_003665.
Glycine <=> 5-Aminolevulinate. Succinyl-CoA + Glycine <=> 5-Aminolevulinate + CoA + CO2 (R00830, EC 2.3.1.37). Catalysed by 5-aminolevulinate synthase: LK06_025585.
Anthranilate <=> Anthraniloyl-CoA. ATP + Anthranilate + CoA <=> AMP + Diphosphate + Anthraniloyl-CoA (R00982, EC 6.2.1.32). Catalysed by 2-aminobenzoate-CoA ligase: LK06_026020.
Anthraniloyl-CoA <=> 2-Methylquinolin-4-ol. Anthraniloyl-CoA + 2 Malonyl-CoA <=> 2-Methylquinolin-4-ol + 3 CO2 + 3 CoA (R12049, EC 2.3.1.-). Catalysed by acyl carrier protein: LK06_000435, LK06_002765, LK06_008845, LK06_012765, LK06_012795, LK06_031355, LK06_031550, LK06_031600.
Indoleglycerol phosphate <=> Indole. Indoleglycerol phosphate <=> Indole + D-Glyceraldehyde 3-phosphate (R02340, EC 4.2.1.20). Catalysed by tryptophan synthase alpha chain: LK06_007050; tryptophan synthase beta chain: LK06_007055.
L-Methionine <=> S-Adenosyl-L-methionine. Orthophosphate + Diphosphate + S-Adenosyl-L-methionine <=> ATP + L-Methionine + H2O (R00177, EC 2.5.1.6). Catalysed by S-adenosylmethionine synthetase: LK06_004080.
L-4-Hydroxyphenylglycine + L-Arginine + L-Serine <=> Nocardicin G. 5 ATP + 3 L-4-Hydroxyphenylglycine + L-Arginine + L-Serine + H2O <=> 5 AMP + 5 Diphosphate + Nocardicin G + L-4-Hydroxyphenylglycyl-L-arginine (R10880). Catalysed by MbtH protein: LK06_002705, LK06_003290, LK06_020980.
O-Phospho-L-serine <=> N-[(2S)-2-Amino-2-carboxyethyl]-L-glutamate. O-Phospho-L-serine + L-Glutamate <=> N-[(2S)-2-Amino-2-carboxyethyl]-L-glutamate + Orthophosphate (R11705, EC 2.5.1.140). Catalysed by N-(2-amino-2-carboxyethyl)-L-glutamate synthase: LK06_012780, LK06_021010, LK06_029050.
(S)-Hemiketal <=> (S)-DNPA. (S)-Hemiketal <=> (S)-DNPA + H2O (R09308, EC 4.2.1.-). Catalysed by dehydratase: LK06_031500.
Reduced FMN + NAD+ <=> FMN + NADH + H+ (R05705, EC 1.5.1.-). Catalysed by flavin reductase ActVB: LK06_027530.
L-Aspartate <=> (2S)-2-Nitrobutanedioate. L-Aspartate + 3 NADPH + 3 H+ + 3 Oxygen <=> (2S)-2-Nitrobutanedioate + 3 NADP+ + 4 H2O (R12907, EC 1.14.13.248). Catalysed by L-aspartate N-monooxygenase (nitrosuccinate-forming): LK06_008675, LK06_026295, LK06_027145, LK06_029040.
(2S)-2-Nitrobutanedioate <=> Nitrite. (2S)-2-Nitrobutanedioate <=> Fumarate + Nitrite (R12947, EC 4.3.99.5). Catalysed by nitrosuccinate lyase: LK06_026290, LK06_027150, LK06_029035.
2-Hydroxy-5-methyl-1-naphthoate <=> 2,7-Dihydroxy-5-methyl-1-naphthoate. 2-Hydroxy-5-methyl-1-naphthoate + 2 Reduced ferredoxin + 2 H+ + Oxygen <=> 2,7-Dihydroxy-5-methyl-1-naphthoate + 2 Oxidized ferredoxin + H2O (R10796, EC 1.14.15.31). Catalysed by 2-hydroxy-5-methyl-1-naphthoate 7-hydroxylase: LK06_000705, LK06_002680.
dTDP-4-oxo-6-deoxy-D-glucose <=> dTDP-4-dehydro-beta-L-rhamnose (R06514, EC 5.1.3.13). Catalysed by dTDP-4-dehydrorhamnose 3,5-epimerase: LK06_025760.
delta-Carotene <=> alpha-Carotene (R06962, EC 5.5.1.19). Catalysed by lycopene beta-cyclase: LK06_001915.
(R)-2-Aza-beta-tyrosyl-[pcp] <=> (R)-2-Aza-3-chloro-beta-tyrosyl-[pcp]. (R)-2-Aza-beta-tyrosyl-[pcp] + FADH2 + Cl- + Oxygen + H+ <=> (R)-2-Aza-3-chloro-beta-tyrosyl-[pcp] + FAD + 2 H2O (R11393, EC 1.14.19.-). Catalysed by FAD-dependent halogenase: LK06_002690; flavin reductase: LK06_002495.
Fe-coproporphyrin III <=> Heme. Fe-coproporphyrin III + 2 Hydrogen peroxide <=> Heme + 2 CO2 + 4 H2O (R11522, EC 1.3.98.5). Catalysed by hydrogen peroxide-dependent heme synthase: LK06_026525.
L-Arogenate <=> L-Phenylalanine. L-Arogenate <=> L-Phenylalanine + H2O + CO2 (R00691, EC 4.2.1.51). Catalysed by prephenate dehydratase: LK06_016185.
O-Acetyl-L-serine + Hydrogen sulfide <=> L-Cysteine. O-Acetyl-L-serine + Hydrogen sulfide <=> L-Cysteine + Acetate (R00897, EC 2.5.1.47). Catalysed by cysteine synthase: LK06_027095, LK06_029930.
Cadaverine => N-Hydroxycadaverine. Cadaverine + FADH2 + Oxygen <=> N-Hydroxycadaverine + FAD + H2O (R13598, EC 1.14.13.-). Catalysed by putrescine/cadaverine/1,3-diaminopropane N-hydroxylase: LK06_006925, LK06_010725.
trans,trans-Farnesyl diphosphate <=> di-trans,poly-cis-Undecaprenyl diphosphate. trans,trans-Farnesyl diphosphate + 8 Isopentenyl diphosphate <=> di-trans,poly-cis-Undecaprenyl diphosphate + 8 Diphosphate (R06447, EC 2.5.1.31). Catalysed by undecaprenyl diphosphate synthase: LK06_009300.
trans,trans-Farnesyl diphosphate <=> (1E,4S,5E,7R)-Germacra-1(10),5-dien-11-ol. trans,trans-Farnesyl diphosphate + H2O <=> (1E,4S,5E,7R)-Germacra-1(10),5-dien-11-ol + Diphosphate (R07647, EC 4.2.3.22). Catalysed by germacradienol/geosmin synthase: LK06_026700.
(1E,4S,5E,7R)-Germacra-1(10),5-dien-11-ol <=> Geosmin. (1E,4S,5E,7R)-Germacra-1(10),5-dien-11-ol + H2O <=> Geosmin + Acetone (R09487, EC 4.1.99.16). Catalysed by germacradienol/geosmin synthase: LK06_026700.
trans,trans-Farnesyl diphosphate <=> (+)-epi-Isozizaene. trans,trans-Farnesyl diphosphate <=> (+)-epi-Isozizaene + Diphosphate (R07830, EC 4.2.3.37). Catalysed by epi-isozizaene synthase: LK06_022335.
Links (+)-epi-Isozizaene and (5S)-Albaflavenol. (+)-epi-Isozizaene + 2 Reduced [2Fe-2S] ferredoxin + 2 H+ + Oxygen <=> (5S)-Albaflavenol + 2 Oxidized [2Fe-2S] ferredoxin + H2O (R08851, EC 1.14.15.39). Catalysed by epi-isozizaene 5-monooxygenase / beta-farnesene synthase: LK06_022340.
Links (5S)-Albaflavenol and Albaflavenone. (5S)-Albaflavenol + 2 Reduced [2Fe-2S] ferredoxin + 2 H+ + Oxygen <=> Albaflavenone + 2 Oxidized [2Fe-2S] ferredoxin + 2 H2O (R08852, EC 1.14.15.39). Catalysed by epi-isozizaene 5-monooxygenase / beta-farnesene synthase: LK06_022340.
Links (+)-epi-Isozizaene and (5R)-Albaflavenol. (+)-epi-Isozizaene + 2 Reduced [2Fe-2S] ferredoxin + 2 H+ + Oxygen <=> (5R)-Albaflavenol + 2 Oxidized [2Fe-2S] ferredoxin + H2O (R08853, EC 1.14.15.39). Catalysed by epi-isozizaene 5-monooxygenase / beta-farnesene synthase: LK06_022340.
Links (5R)-Albaflavenol and Albaflavenone. (5R)-Albaflavenol + 2 Reduced [2Fe-2S] ferredoxin + 2 H+ + Oxygen <=> Albaflavenone + 2 Oxidized [2Fe-2S] ferredoxin + 2 H2O (R08854, EC 1.14.15.39). Catalysed by epi-isozizaene 5-monooxygenase / beta-farnesene synthase: LK06_022340.
trans,trans-Farnesyl diphosphate <=> beta-Farnesene. trans,trans-Farnesyl diphosphate <=> beta-Farnesene + Diphosphate (R08695, EC 4.2.3.47). Catalysed by epi-isozizaene 5-monooxygenase / beta-farnesene synthase: LK06_022340.
Acyl-carrier protein + Malonyl-CoA <=> Malonyl-[acyl-carrier protein]. Malonyl-CoA + Acyl-carrier protein <=> CoA + Malonyl-[acyl-carrier protein] (R01626, EC 2.3.1.39). Catalysed by [acyl-carrier-protein] S-malonyltransferase: LK06_000940, LK06_008835, LK06_012755.
Ultra-long-chain mono-unsaturated trans-2-enoyl-[acyl-carrier protein] <=> Ultra-long-chain mono-unsaturated acyl-[acyl-carrier protein]. Ultra-long-chain mono-unsaturated acyl-[acyl-carrier protein] + NAD+ <=> Ultra-long-chain mono-unsaturated trans-2-enoyl-[acyl-carrier protein] + NADH + H+ (R13269, EC 1.3.1.118). Catalysed by meromycolic acid enoyl-[acyl-carrier protein] reductase: LK06_005965.
Ultra-long-chain di-unsaturated trans-2-enoyl-[acyl-carrier protein] <=> Ultra-long-chain di-unsaturated acyl-[acyl-carrier protein]. Ultra-long-chain di-unsaturated acyl-[acyl-carrier protein] + NAD+ <=> Ultra-long-chain di-unsaturated trans-2-enoyl-[acyl-carrier protein] + NADH + H+ (R13273, EC 1.3.1.118). Catalysed by meromycolic acid enoyl-[acyl-carrier protein] reductase: LK06_005965.
Acetyl-CoA <=> Malonyl-CoA. ATP + Acetyl-CoA + HCO3- <=> ADP + Orthophosphate + Malonyl-CoA (R00742, EC 6.4.1.2). Catalysed by acetyl-CoA/propionyl-CoA/long-chain acyl-CoA carboxylase, biotin carboxylase, biotin carboxyl carrier protein: LK06_020765.
Acetaldehyde <=> Acetate. Acetaldehyde + NAD+ + H2O <=> Acetate + NADH + H+ (R00710, EC 1.2.1.3). Catalysed by aldehyde dehydrogenase (NAD+): LK06_005360, LK06_008545, LK06_013825, LK06_020725.
Acetate <=> Acetyl-CoA. ATP + Acetate + CoA <=> AMP + Diphosphate + Acetyl-CoA (R00235, EC 6.2.1.1). Catalysed by acetyl-CoA synthetase: LK06_000415, LK06_014045, LK06_027210.
Propanoyl-CoA + Acetyl-CoA <=> 2-Methylacetoacetyl-CoA. Propanoyl-CoA + Acetyl-CoA <=> CoA + 2-Methylacetoacetyl-CoA (R00927, EC 2.3.1.16). Catalysed by acetyl-CoA acyltransferase: LK06_008455, LK06_026475.
cis-beta-D-Glucosyl-2-hydroxycinnamate <=> cis-2-Hydroxycinnamate. cis-beta-D-Glucosyl-2-hydroxycinnamate + H2O <=> cis-2-Hydroxycinnamate + D-Glucose (R04998, EC 3.2.1.21). Catalysed by beta-glucosidase: LK06_009370, LK06_010800.
Acetaldehyde <=> Acetate. Acetaldehyde + NADP+ + H2O <=> Acetate + NADPH + H+ (R00711, EC 1.2.1.-). Catalysed by aldehyde dehydrogenase: LK06_029455.
Malonyl-CoA <=> 3-Hydroxyhexadeca-4,6,8,10,12,14-hexaenoyl-[acp]. 8 Malonyl-CoA + 7 NADPH + 7 H+ + Acyl-carrier protein <=> 3-Hydroxyhexadeca-4,6,8,10,12,14-hexaenoyl-[acp] + 8 CoA + 8 CO2 + 6 H2O + 7 NADP+ (R11435). Catalysed by enediyne polyketide synthase: LK06_002505.
3-Hydroxyhexadeca-4,6,8,10,12,14-hexaenoyl-[acp] <=> 1,3,5,7,9,11,13-Pentadecaheptaene. 3-Hydroxyhexadeca-4,6,8,10,12,14-hexaenoyl-[acp] <=> 1,3,5,7,9,11,13-Pentadecaheptaene + CO2 + Acyl-carrier protein (R11436). Catalysed by enediyne core biosynthesis thioesterase: LK06_002500.
Malonyl-CoA <=> Dodecanoyl-[acyl-carrier protein]. Malonyl-CoA + Acetyl-CoA <=> Dodecanoyl-[acyl-carrier protein] (R11671). Catalysed by 3-oxoacyl-[acyl-carrier protein] reductase: LK06_003150, LK06_005970, LK06_006125, LK06_007000, LK06_012790, LK06_014830, LK06_024935, LK06_027570; [acyl-carrier-protein] S-malonyltransferase: LK06_000940, LK06_008835, LK06_012755.
L-Aspartate <=> Oxaloacetate. L-Aspartate + 2-Oxoglutarate <=> Oxaloacetate + L-Glutamate (R00355, EC 2.6.1.1). Catalysed by aspartate aminotransferase: LK06_012445.
Phosphoenolpyruvate + Glycerone <=> Pyruvate + Glycerone phosphate (R01012, EC 2.7.1.121). Catalysed by phosphoenolpyruvate---glycerone phosphotransferase subunit DhaK: LK06_030340.
Glycerone phosphate <=> sn-Glycerol 1-phosphate. sn-Glycerol 1-phosphate + NAD+ <=> Glycerone phosphate + NADH + H+ (R05679, EC 1.1.1.261). Catalysed by glycerol-1-phosphate dehydrogenase [NAD(P)+]: LK06_009785, LK06_028565.
Glycerone phosphate <=> sn-Glycerol 1-phosphate. sn-Glycerol 1-phosphate + NADP+ <=> Glycerone phosphate + NADPH + H+ (R05680, EC 1.1.1.261). Catalysed by glycerol-1-phosphate dehydrogenase [NAD(P)+]: LK06_009785, LK06_028565.
Pyruvate <=> Phosphoenolpyruvate. ATP + Pyruvate <=> ADP + Phosphoenolpyruvate (R00200, EC 2.7.1.40). Catalysed by pyruvate kinase: LK06_006920, LK06_023460.
Pyruvate <=> Acetyl-CoA. Pyruvate + CoA + NAD+ <=> Acetyl-CoA + CO2 + NADH + H+ (R00209, EC 1.2.1.104). Catalysed by pyruvate dehydrogenase E1 component subunit alpha: LK06_000420; pyruvate dehydrogenase E1 component subunit beta: LK06_000425; pyruvate dehydrogenase E1 component: LK06_007795, LK06_008780; dihydrolipoyl dehydrogenase: LK06_007780; pyruvate dehydrogenase E2 component (dihydrolipoyllysine-residue acetyltransferase): LK06_000430, LK06_007785.
Pyruvate <=> Acetyl-CoA. 2 Reduced ferredoxin + Acetyl-CoA + CO2 + 2 H+ <=> 2 Oxidized ferredoxin + Pyruvate + CoA (R01196, EC 1.2.7.11). Catalysed by 2-oxoglutarate/2-oxoacid ferredoxin oxidoreductase subunit alpha: LK06_012670; 2-oxoglutarate/2-oxoacid ferredoxin oxidoreductase subunit beta: LK06_012675.
Oxaloacetate <=> Phosphoenolpyruvate. GTP + Oxaloacetate <=> GDP + Phosphoenolpyruvate + CO2 (R00431, EC 4.1.1.32). Catalysed by phosphoenolpyruvate carboxykinase (GTP): LK06_021095.
Oxaloacetate <=> Phosphoenolpyruvate. ITP + Oxaloacetate <=> IDP + Phosphoenolpyruvate + CO2 (R00726, EC 4.1.1.32). Catalysed by phosphoenolpyruvate carboxykinase (GTP): LK06_021095.
4-Coumarate <=> 4-Hydroxystyrene. 4-Coumarate <=> 4-Hydroxystyrene + CO2 (R02952, EC 4.1.1.102). Catalysed by flavin prenyltransferase: LK06_013030.
Sinapyl alcohol <=> Syringyl lignin (R03919, EC 1.11.1.21). Catalysed by catalase-peroxidase: LK06_000600.
3-(4-Hydroxyphenyl)pyruvate <=> (S)-4-Hydroxymandelate. 3-(4-Hydroxyphenyl)pyruvate + Oxygen <=> (S)-4-Hydroxymandelate + CO2 (R06632, EC 1.13.11.46). Catalysed by 4-hydroxymandelate synthase: LK06_002715, LK06_031630.
(S)-4-Hydroxymandelate <=> 4-Hydroxyphenylglyoxylate. (S)-4-Hydroxymandelate + Oxygen <=> 4-Hydroxyphenylglyoxylate + Hydrogen peroxide (R06633, EC 1.1.3.46). Catalysed by 4-hydroxymandelate oxidase: LK06_031590.
4-Hydroxyphenylglyoxylate <=> L-4-Hydroxyphenylglycine. 4-Hydroxyphenylglyoxylate + L-Tyrosine <=> L-4-Hydroxyphenylglycine + 3-(4-Hydroxyphenyl)pyruvate (R06626, EC 2.6.1.103). Catalysed by (S)-3,5-dihydroxyphenylglycine transaminase: LK06_002720, LK06_031575.
L-Tyrosine <=> 3,4-Dihydroxy-L-phenylalanine. L-Tyrosine + Oxygen <=> 3,4-Dihydroxy-L-phenylalanine + H2O (R00731, EC 1.14.18.1). Catalysed by tyrosinase: LK06_010265, LK06_030665.
L-Tyrosine <=> 3-(4-Hydroxyphenyl)pyruvate. L-Tyrosine + 2-Oxoglutarate <=> 3-(4-Hydroxyphenyl)pyruvate + L-Glutamate (R00734, EC 2.6.1.1, 2.6.1.9). Catalysed by aspartate aminotransferase: LK06_012445; histidinol-phosphate aminotransferase: LK06_000020, LK06_006280, LK06_007135, LK06_016070, LK06_026235, LK06_027130, LK06_031995.
Tyramine <=> Dopamine. Tyramine + Oxygen + NADH + H+ <=> Dopamine + NAD+ + H2O (R02383, EC 1.14.18.1). Catalysed by tyrosinase: LK06_010265, LK06_030665.
Coniferyl alcohol <=> Guaiacyl lignin (R02596, EC 1.11.1.21). Catalysed by catalase-peroxidase: LK06_000600.
4-Coumaryl alcohol <=> p-Hydroxyphenyl lignin (R04007, EC 1.11.1.21). Catalysed by catalase-peroxidase: LK06_000600.
all-trans-Neurosporene <=> beta-Zeacarotene (R04801, EC 5.5.1.19). Catalysed by lycopene beta-cyclase: LK06_001915.
Isopentenyl diphosphate + Geranyl diphosphate <=> 2-cis,6-trans-Farnesyl diphosphate. Geranyl diphosphate + Isopentenyl diphosphate <=> 2-cis,6-trans-Farnesyl diphosphate + Diphosphate (R08528, EC 2.5.1.68). Catalysed by short-chain Z-isoprenyl diphosphate synthase: LK06_021265.
Dimethylallyl diphosphate <=> tRNA containing 6-isopentenyladenosine. Dimethylallyl diphosphate + tRNA adenine <=> Diphosphate + tRNA containing 6-isopentenyladenosine (R01122, EC 2.5.1.75). Catalysed by tRNA dimethylallyltransferase: LK06_025050.
Dimethylallyl diphosphate <=> 1-Hydroxy-2-methyl-2-butenyl 4-diphosphate. Dimethylallyl diphosphate + 2 Oxidized ferredoxin + H2O <=> 1-Hydroxy-2-methyl-2-butenyl 4-diphosphate + 2 Reduced ferredoxin + 2 H+ (R08210, EC 1.17.7.4). Catalysed by 4-hydroxy-3-methylbut-2-en-1-yl diphosphate reductase: LK06_021440.
Chorismate <=> 3-[(1-Carboxyvinyl)oxy]benzoate. Chorismate <=> 3-[(1-Carboxyvinyl)oxy]benzoate + H2O (R10666, EC 4.2.1.151). Catalysed by chorismate dehydratase: LK06_012980.
3-[(1-Carboxyvinyl)oxy]benzoate <=> 6-Amino-6-deoxyfutalosine. S-Adenosyl-L-methionine + 3-[(1-Carboxyvinyl)oxy]benzoate + H2O <=> 6-Amino-6-deoxyfutalosine + L-Methionine + HCO3- (R10667, EC 2.5.1.120). Catalysed by aminodeoxyfutalosine synthase: LK06_013020.
Dehypoxanthine futalosine <=> Cyclic dehypoxanthine futalosine. Dehypoxanthine futalosine + S-Adenosyl-L-methionine <=> Cyclic dehypoxanthine futalosine + 5'-Deoxyadenosine + L-Methionine (R08588, EC 1.21.98.1). Catalysed by cyclic dehypoxanthinyl futalosine synthase: LK06_012960.
Cyclic dehypoxanthine futalosine <=> 1,4-Dihydroxy-6-naphthoate. Cyclic dehypoxanthine futalosine <=> 1,4-Dihydroxy-6-naphthoate + Glycerone (R08589, EC 4.1.99.29). Catalysed by 5,8-dihydroxy-2-naphthoate synthase: LK06_018395.
Menaquinone <=> Menaquinol. Menaquinone + H+ + NADH <=> Menaquinol + NAD+ (R02964, EC 1.6.5.2). Catalysed by NAD(P)H dehydrogenase (quinone): LK06_012685.
6-Amino-6-deoxyfutalosine <=> Futalosine. 6-Amino-6-deoxyfutalosine + H2O <=> Futalosine + Ammonia (R10695, EC 3.5.4.40). Catalysed by aminodeoxyfutalosine deaminase: LK06_024520.
Futalosine <=> Dehypoxanthine futalosine. Futalosine + H2O <=> Dehypoxanthine futalosine + Hypoxanthine (R08587, EC 3.2.2.26). Catalysed by futalosine hydrolase: LK06_018400.
(2S,3S)-2,3-Dihydro-2,3-dihydroxybenzoate <=> 2,3-Dihydroxybenzoate. (2S,3S)-2,3-Dihydro-2,3-dihydroxybenzoate + NAD+ <=> 2,3-Dihydroxybenzoate + NADH + H+ (R01505, EC 1.3.1.28). Catalysed by 2,3-dihydro-2,3-dihydroxybenzoate dehydrogenase: LK06_026275.
Phylloquinol <=> Phylloquinone. Phylloquinone + NADH + H+ <=> Phylloquinol + NAD+ (R03816, EC 1.6.5.2). Catalysed by NAD(P)H dehydrogenase (quinone): LK06_012685.
L-Valine <=> 3-Methyl-2-oxobutanoic acid. L-Valine + Pyruvate <=> 3-Methyl-2-oxobutanoic acid + L-Alanine (R01215, EC 2.6.1.66). Catalysed by alanine-synthesizing transaminase: LK06_021105, LK06_027310.
L-Valine <=> 3-Methyl-2-oxobutanoic acid. L-Valine + H2O + NAD+ <=> 3-Methyl-2-oxobutanoic acid + Ammonia + NADH + H+ (R01434, EC 1.4.1.23). Catalysed by valine dehydrogenase (NAD+): LK06_016990.
2-Oxoglutarate <=> Succinyl-CoA. 2 Reduced ferredoxin + Succinyl-CoA + CO2 + 2 H+ <=> 2 Oxidized ferredoxin + 2-Oxoglutarate + CoA (R01197, EC 1.2.7.11, 1.2.7.3). Catalysed by 2-oxoglutarate/2-oxoacid ferredoxin oxidoreductase subunit alpha: LK06_012670; 2-oxoglutarate/2-oxoacid ferredoxin oxidoreductase subunit beta: LK06_012675.
2-Oxoglutarate <=> Succinyl-CoA. 2-Oxoglutarate + CoA + NAD+ <=> Succinyl-CoA + CO2 + NADH + H+ (R08549, EC 1.2.1.105). Catalysed by dihydrolipoyl dehydrogenase: LK06_007780; multifunctional 2-oxoglutarate metabolism enzyme: LK06_022575.
L-Glutamate <=> 2-Oxoglutarate. 2 L-Glutamate + NADP+ <=> L-Glutamine + 2-Oxoglutarate + NADPH + H+ (R00114, EC 1.4.1.13). Catalysed by glutamate synthase (NADPH) large chain: LK06_007025; glutamate synthase (NADPH) small chain: gltD (LK06_006755), gltD (LK06_007020).
L-Glutamate <=> L-Glutamyl 5-phosphate. ATP + L-Glutamate <=> ADP + L-Glutamyl 5-phosphate (R00239, EC 2.7.2.11). Catalysed by glutamate 5-kinase: LK06_009635.
L-Glutamate <=> N-Acetyl-L-glutamate. Acetyl-CoA + L-Glutamate <=> CoA + N-Acetyl-L-glutamate (R00259, EC 2.3.1.1). Catalysed by amino-acid N-acetyltransferase: LK06_013630; glutamate N-acetyltransferase / amino-acid N-acetyltransferase: LK06_004705; N-acetylglutamate synthase: LK06_021890.
N-Acetyl-L-glutamate <=> N-Acetyl-L-glutamate 5-phosphate. ATP + N-Acetyl-L-glutamate <=> ADP + N-Acetyl-L-glutamate 5-phosphate (R02649, EC 2.7.2.8). Catalysed by acetylglutamate kinase: LK06_004700.
L-Glutamate + L-Aspartate 4-semialdehyde <=> 2-Oxoglutarate + L-2,4-Diaminobutanoate (R06977, EC 2.6.1.76). Catalysed by diaminobutyrate-2-oxoglutarate transaminase: LK06_006315, LK06_025100, LK06_031900.
Links L-2,4-Diaminobutanoate and 1,3-Diaminopropane. L-2,4-Diaminobutanoate <=> 1,3-Diaminopropane + CO2 (R07650, EC 4.1.1.86). Catalysed by L-2,4-diaminobutyrate decarboxylase: LK06_006930, LK06_010720.
Uroporphyrinogen I <=> Coproporphyrinogen I. Uroporphyrinogen I <=> Coproporphyrinogen I + 4 CO2 (R04972, EC 4.1.1.37). Catalysed by uroporphyrinogen decarboxylase: LK06_026495.
Coproporphyrinogen III <=> Coproporphyrin III. Coproporphyrinogen III + 3 Oxygen <=> Coproporphyrin III + 3 Hydrogen peroxide (R04178, EC 1.3.3.15). Catalysed by protoporphyrinogen/coproporphyrinogen III oxidase: LK06_026520.
Protoporphyrin <=> Magnesium protoporphyrin. ATP + Protoporphyrin + Magnesium cation + H2O <=> ADP + Orthophosphate + Magnesium protoporphyrin + 2 H+ (R03877, EC 6.6.1.1). Catalysed by magnesium chelatase subunit D: LK06_006230.
Heme <=> Heme O. Heme + H2O + trans,trans-Farnesyl diphosphate <=> Heme O + Diphosphate (R07411, EC 2.5.1.141). Catalysed by heme o synthase: LK06_006510.
Heme O <=> Heme A. Heme O + H2O + 2 Acceptor <=> Heme A + 2 Reduced acceptor (R07412, EC 1.17.99.9). Catalysed by heme a synthase: LK06_006490.
Heme <=> Biliverdin. Heme + 6 Reduced ferredoxin + 3 Oxygen + 6 H+ <=> Biliverdin + Fe2+ + CO + 6 Oxidized ferredoxin + 3 H2O (R11579, EC 1.14.15.20). Catalysed by heme oxygenase (biliverdin-producing, ferredoxin): LK06_008270.
3-Phospho-D-glycerate <=> 3-Phospho-D-glyceroyl phosphate. ATP + 3-Phospho-D-glycerate <=> ADP + 3-Phospho-D-glyceroyl phosphate (R01512, EC 2.7.2.3). Catalysed by phosphoglycerate kinase: LK06_006605.
3-Phospho-D-glycerate <=> 3-Phosphonooxypyruvate. 3-Phospho-D-glycerate + NAD+ <=> 3-Phosphonooxypyruvate + NADH + H+ (R01513, EC 1.1.1.95). Catalysed by D-3-phosphoglycerate dehydrogenase / 2-oxoglutarate reductase: LK06_023890, LK06_031445.
L-Serine <=> Pyruvate. L-Serine <=> Pyruvate + Ammonia (R00220, EC 4.3.1.17, 4.3.1.19). Catalysed by L-serine dehydratase: LK06_023655; threonine dehydratase: LK06_000365, LK06_020905.
L-Serine <=> O-Phospho-L-serine. O-Phospho-L-serine + H2O <=> L-Serine + Orthophosphate (R00582, EC 3.1.3.3). Catalysed by phosphoserine phosphatase: LK06_005935.
O-Phospho-L-serine <=> 3-Phosphonooxypyruvate. O-Phospho-L-serine + 2-Oxoglutarate <=> 3-Phosphonooxypyruvate + L-Glutamate (R04173, EC 2.6.1.52). Catalysed by phosphoserine aminotransferase: LK06_018535.
L-Serine <=> L-Cysteine. L-Serine + Hydrogen sulfide <=> L-Cysteine + H2O (R00891, EC 4.2.1.22). Catalysed by cystathionine beta-synthase: LK06_019965.
L-Serine <=> L-Cystathionine. L-Serine + L-Homocysteine <=> L-Cystathionine + H2O (R01290, EC 4.2.1.22). Catalysed by cystathionine beta-synthase: LK06_019965.
L-Cystathionine <=> L-Cysteine. L-Cystathionine + H2O <=> L-Cysteine + Ammonia + 2-Oxobutanoate (R01001, EC 4.4.1.1). Catalysed by cystathionine gamma-lyase: LK06_016010.
L-Homocysteine <=> L-Methionine. 5-Methyltetrahydrofolate + L-Homocysteine <=> Tetrahydrofolate + L-Methionine (R00946, EC 2.1.1.13). Catalysed by 5-methyltetrahydrofolate--homocysteine methyltransferase: LK06_005090.
2-(2'-Methylthio)ethylmalic acid <=> 3-(2'-Methylthio)ethylmalic acid (R08620, EC 4.2.1.170). Catalysed by 3-isopropylmalate/(R)-2-methylmalate dehydratase large subunit: LK06_024095.
2-Oxo-5-methylthiopentanoic acid <=> Homomethionine. 2-Oxo-5-methylthiopentanoic acid + L-Amino acid <=> Homomethionine + 2-Oxo acid (R08622, EC 2.6.1.-). Catalysed by branched-chain amino acid aminotransferase: LK06_004510, LK06_023940.
L-Homocysteine <=> L-Methionine. S-Methyl-L-methionine + L-Homocysteine <=> 2 L-Methionine (R11063, EC 2.1.1.10). Catalysed by homocysteine S-methyltransferase: LK06_026910.
D-Glycerate <=> 2-Phospho-D-glycerate. D-Glycerate + ATP <=> 2-Phospho-D-glycerate + ADP (R08572, EC 2.7.1.165). Catalysed by glycerate 2-kinase: LK06_027825.
2-Phospho-D-glycerate <=> Phosphoenolpyruvate. 2-Phospho-D-glycerate <=> Phosphoenolpyruvate + H2O (R00658, EC 4.2.1.11). Catalysed by enolase 1/2/3: LK06_019500, LK06_019870.
2-Phospho-D-glycerate <=> 3-Phospho-D-glycerate (R01518, EC 5.4.2.11). Catalysed by 2,3-bisphosphoglycerate-dependent phosphoglycerate mutase: LK06_017745.
Ammonia <=> Carbamoyl phosphate. ATP + Ammonia + HCO3- <=> ADP + Carbamoyl phosphate + H2O (R00150, EC 2.7.2.2). Catalysed by carbamate kinase: LK06_029205.
Ammonia <=> L-Glutamine. L-Glutamine + H2O <=> L-Glutamate + Ammonia (R00256, EC 3.5.1.2, 6.3.5.5). Catalysed by glutaminase: LK06_030215; carbamoyl-phosphate synthase large subunit: carB; carbamoyl-phosphate synthase small subunit: LK06_004120; phosphoribosylformylglycinamidine synthase subunit PurQ / glutaminase: LK06_016955.
Acarbose <=> Acarbose 7IV-phosphate. ATP + Acarbose <=> ADP + Acarbose 7IV-phosphate (R11184, EC 2.7.1.187). Catalysed by acarbose 7IV-phosphotransferase: LK06_028515.
L-Proline <=> (S)-1-Pyrroline-5-carboxylate. L-Proline + NAD+ <=> (S)-1-Pyrroline-5-carboxylate + NADH + H+ (R01248, EC 1.5.1.2). Catalysed by pyrroline-5-carboxylate reductase: LK06_013485.
L-Proline <=> (S)-1-Pyrroline-5-carboxylate. L-Proline + NADP+ <=> (S)-1-Pyrroline-5-carboxylate + NADPH + H+ (R01251, EC 1.5.1.2). Catalysed by pyrroline-5-carboxylate reductase: LK06_013485.
L-Proline <=> (S)-1-Pyrroline-5-carboxylate. L-Proline + Quinone <=> (S)-1-Pyrroline-5-carboxylate + Hydroquinone (R01253, EC 1.5.5.2). Catalysed by proline dehydrogenase: LK06_023925.
ATP + Glycerol <=> ADP + sn-Glycerol 3-phosphate (R00847, EC 2.7.1.30). Catalysed by glycerol kinase: LK06_005105.
Links sn-Glycerol 3-phosphate and Glycerol. sn-Glycerol 3-phosphate + H2O <=> Glycerol + Orthophosphate (R00841, EC 3.1.3.21). Catalysed by glycerol-1-phosphatase: LK06_005785.
Links D-Glyceraldehyde and D-Glycerate. D-Glyceraldehyde + NAD+ + H2O <=> D-Glycerate + NADH + H+ (R01752, EC 1.2.1.3). Catalysed by aldehyde dehydrogenase (NAD+): LK06_005360, LK06_008545, LK06_013825, LK06_020725.
CDP-diacylglycerol <=> Phosphatidylserine. CDP-diacylglycerol + L-Serine <=> CMP + Phosphatidylserine (R01800, EC 2.7.8.8). Catalysed by CDP-diacylglycerol---serine O-phosphatidyltransferase: LK06_015600, LK06_027830.
